# Biosynthesis of secondary metabolites - Rhodococcus sp. WB1 (part 3 of 3)
KEGG pathway rhow01110
Organism: Rhodococcus sp. WB1 (Prokaryotes > Bacteria > Actinomycetota > Rhodococcus)
Projected from a reference pathway through KEGG orthologs, so not all of it need apply to this organism.

## Further reactions
* 2-Polyprenyl-6-methoxy-1,4-benzoquinone <=> 2-Polyprenyl-3-methyl-6-methoxy-1,4-benzoquinone. 2-Polyprenyl-6-methoxy-1,4-benzoquinone + S-Adenosyl-L-methionine <=> 2-Polyprenyl-3-methyl-6-methoxy-1,4-benzoquinone + S-Adenosyl-L-homocysteine (R08774). Catalysed by demethylmenaquinone methyltransferase / 2-methoxy-6-polyprenyl-1,4-benzoquinol methylase: A4U64_05670.
* D-Fructose 6-phosphate <=> D-Fructose 1,6-bisphosphate. ATP + D-Fructose 6-phosphate <=> ADP + D-Fructose 1,6-bisphosphate (R00756, EC 2.7.1.11). Catalysed by 6-phosphofructokinase 2: A4U64_11665; ATP-dependent phosphofructokinase / diphosphate-dependent phosphofructokinase: A4U64_08320.
* D-Fructose 1,6-bisphosphate <=> Glycerone phosphate + D-Glyceraldehyde 3-phosphate (R01068, EC 4.1.2.13). Catalysed by fructose-bisphosphate aldolase, class II: A4U64_04140.
* D-Glyceraldehyde 3-phosphate <=> Glycerone phosphate (R01015, EC 5.3.1.1). Catalysed by triosephosphate isomerase (TIM): A4U64_11595.
* D-Glyceraldehyde 3-phosphate <=> 3-Phospho-D-glyceroyl phosphate. D-Glyceraldehyde 3-phosphate + Orthophosphate + NAD+ <=> 3-Phospho-D-glyceroyl phosphate + NADH + H+ (R01061, EC 1.2.1.12). Catalysed by glyceraldehyde 3-phosphate dehydrogenase (phosphorylating): A4U64_11605, A4U64_24035.
* D-Glyceraldehyde 3-phosphate + D-Fructose 6-phosphate <=> D-Erythrose 4-phosphate + D-Xylulose 5-phosphate. D-Fructose 6-phosphate + D-Glyceraldehyde 3-phosphate <=> D-Erythrose 4-phosphate + D-Xylulose 5-phosphate (R01067, EC 2.2.1.1). Catalysed by transketolase: A4U64_11540, A4U64_20415, A4U64_20420.
* D-Glyceraldehyde 3-phosphate + Sedoheptulose 7-phosphate <=> D-Xylulose 5-phosphate + D-Ribose 5-phosphate. Sedoheptulose 7-phosphate + D-Glyceraldehyde 3-phosphate <=> D-Ribose 5-phosphate + D-Xylulose 5-phosphate (R01641, EC 2.2.1.1). Catalysed by transketolase: A4U64_11540, A4U64_20415, A4U64_20420.
* D-Ribose 5-phosphate <=> 5-Phospho-alpha-D-ribose 1-diphosphate. ATP + D-Ribose 5-phosphate <=> AMP + 5-Phospho-alpha-D-ribose 1-diphosphate (R01049, EC 2.7.6.1). Catalysed by ribose-phosphate pyrophosphokinase: A4U64_17230.
* D-Ribose 5-phosphate <=> D-Ribulose 5-phosphate (R01056, EC 5.3.1.6). Catalysed by ribose 5-phosphate isomerase B: A4U64_13855.
* D-Glyceraldehyde 3-phosphate + Sedoheptulose 7-phosphate <=> D-Erythrose 4-phosphate + D-Fructose 6-phosphate. Sedoheptulose 7-phosphate + D-Glyceraldehyde 3-phosphate <=> D-Erythrose 4-phosphate + D-Fructose 6-phosphate (R08575, EC 2.2.1.2). Catalysed by transaldolase: A4U64_11545.
* D-Fructose 6-phosphate <=> D-Fructose 1,6-bisphosphate. D-Fructose 1,6-bisphosphate + H2O <=> D-Fructose 6-phosphate + Orthophosphate (R00762, EC 3.1.3.11). Catalysed by fructose-1,6-bisphosphatase II: A4U64_16755.
* D-Fructose 6-phosphate <=> D-Fructose 1,6-bisphosphate. Diphosphate + D-Fructose 6-phosphate <=> Orthophosphate + D-Fructose 1,6-bisphosphate (R00764, EC 2.7.1.90). Catalysed by ATP-dependent phosphofructokinase / diphosphate-dependent phosphofructokinase: A4U64_08320.
* L-2-Aminoadipate <=> 2-Oxoadipate. L-2-Aminoadipate + 2-Oxoglutarate <=> 2-Oxoadipate + L-Glutamate (R01939, EC 2.6.1.39). Catalysed by 2-aminoadipate transaminase: A4U64_07215.
* 2-Oxoadipate <=> Glutaryl-CoA. 2-Oxoadipate + CoA + NAD+ <=> Glutaryl-CoA + CO2 + NADH + H+ (R01933, EC 1.2.1.-). Catalysed by dihydrolipoyl dehydrogenase: A4U64_02365, A4U64_04855.
* Glutaryl-CoA <=> Crotonoyl-CoA. Glutaryl-CoA + Electron-transferring flavoprotein <=> Crotonoyl-CoA + Reduced electron-transferring flavoprotein + CO2 (R02488, EC 1.3.8.6). Catalysed by glutaryl-CoA dehydrogenase: A4U64_18120, A4U64_24925.
* Indole <=> L-Tryptophan. L-Serine + Indole <=> L-Tryptophan + H2O (R00674, EC 4.2.1.20). Catalysed by tryptophan synthase alpha chain: A4U64_09930; tryptophan synthase beta chain: A4U64_09925; tryptophan synthase beta chain: A4U64_15870.
* Urea <=> Urea-1-carboxylate. ATP + Urea + HCO3- <=> ADP + Orthophosphate + Urea-1-carboxylate (R00774, EC 6.3.4.6). Catalysed by urea/guanidine carboxylase: A4U64_04890, A4U64_12060.
* Urea-1-carboxylate <=> CO2. Urea-1-carboxylate + H2O <=> 2 CO2 + 2 Ammonia (R00005, EC 3.5.1.54). Catalysed by allophanate hydrolase: A4U64_04885.
* L-Arginine <=> L-Citrulline. L-Arginine + H2O <=> L-Citrulline + Ammonia (R00552, EC 3.5.3.6). Catalysed by arginine deiminase: A4U64_17505.
* L-Arginine <=> Agmatine. L-Arginine <=> Agmatine + CO2 (R00566, EC 4.1.1.19). Catalysed by arginine decarboxylase: A4U64_25710.
* Agmatine <=> N-Carbamoylputrescine. Agmatine + H2O <=> N-Carbamoylputrescine + Ammonia (R01416, EC 3.5.3.12). Catalysed by agmatine deiminase: A4U64_02640.
* Propanoyl-CoA <=> (S)-Methylmalonyl-CoA. ATP + Propanoyl-CoA + HCO3- <=> ADP + Orthophosphate + (S)-Methylmalonyl-CoA (R01859, EC 6.4.1.3). Catalysed by acetyl-CoA/propionyl-CoA/long-chain acyl-CoA carboxylase, biotin carboxylase, biotin carboxyl carrier protein: A4U64_07335; acetyl-CoA/propionyl-CoA carboxylase carboxyl transferase subunit: A4U64_08860; propionyl-CoA/long-chain acyl-CoA carboxylase carboxyl transferase subunit: A4U64_07380; acyl-CoA carboxylase epsilon subunit: A4U64_07375.
* Prephenate <=> 3-(4-Hydroxyphenyl)pyruvate. Prephenate + NAD+ <=> 3-(4-Hydroxyphenyl)pyruvate + CO2 + NADH + H+ (R01728, EC 1.3.1.12). Catalysed by prephenate dehydrogenase: A4U64_22925.
* Isocitrate <=> Oxalosuccinate. Isocitrate + NADP+ <=> Oxalosuccinate + NADPH + H+ (R01899, EC 1.1.1.42). Catalysed by isocitrate dehydrogenase: A4U64_07010.
* Oxalosuccinate <=> 2-Oxoglutarate. Oxalosuccinate <=> 2-Oxoglutarate + CO2 (R00268, EC 1.1.1.42). Catalysed by isocitrate dehydrogenase: A4U64_07010.
* (S)-Malate <=> Oxaloacetate. (S)-Malate + Quinone <=> Oxaloacetate + Hydroquinone (R00361, EC 1.1.5.4). Catalysed by malate dehydrogenase (quinone): A4U64_13125.
* (S)-Malate <=> Fumarate. (S)-Malate <=> Fumarate + H2O (R01082, EC 4.2.1.2). Catalysed by fumarate hydratase, class I: A4U64_16380; fumarate hydratase, class II: aspA (A4U64_16760).
* D-Glucose 1-phosphate <=> alpha-D-Glucose 6-phosphate (R00959, EC 5.4.2.2). Catalysed by phosphoglucomutase: A4U64_07945.
* alpha-D-Glucose 6-phosphate <=> beta-D-Glucose 6-phosphate (R02739, EC 5.3.1.9). Catalysed by glucose-6-phosphate isomerase: A4U64_17800, A4U64_26605.
* beta-D-Glucose 6-phosphate <=> D-Glucono-1,5-lactone 6-phosphate. beta-D-Glucose 6-phosphate + NADP+ <=> D-Glucono-1,5-lactone 6-phosphate + NADPH + H+ (R02736, EC 1.1.1.363, 1.1.1.49). Catalysed by glucose-6-phosphate 1-dehydrogenase: A4U64_11550, A4U64_25785.
* D-Glucono-1,5-lactone 6-phosphate <=> 6-Phospho-D-gluconate. D-Glucono-1,5-lactone 6-phosphate + H2O <=> 6-Phospho-D-gluconate (R02035, EC 3.1.1.31). Catalysed by 6-phosphogluconolactonase: A4U64_11560.
* 6-Phospho-D-gluconate <=> D-Ribulose 5-phosphate. 6-Phospho-D-gluconate + NADP+ <=> D-Ribulose 5-phosphate + CO2 + NADPH + H+ (R01528, EC 1.1.1.44). Catalysed by 6-phosphogluconate dehydrogenase: A4U64_10750.
* 6-Phospho-D-gluconate <=> D-Ribulose 5-phosphate. 6-Phospho-D-gluconate + NAD+ <=> D-Ribulose 5-phosphate + CO2 + NADH + H+ (R10221, EC 1.1.1.343). Catalysed by 6-phosphogluconate dehydrogenase: A4U64_10750.
* beta-D-Glucose 6-phosphate <=> D-Glucono-1,5-lactone 6-phosphate. beta-D-Glucose 6-phosphate + NAD+ <=> D-Glucono-1,5-lactone 6-phosphate + NADH + H+ (R10907, EC 1.1.1.363). Catalysed by glucose-6-phosphate 1-dehydrogenase: A4U64_11550, A4U64_25785.
* alpha-D-Glucose 6-phosphate <=> beta-D-Fructose 6-phosphate (R02740, EC 5.3.1.9). Catalysed by glucose-6-phosphate isomerase: A4U64_17800, A4U64_26605.
* alpha-D-Glucose 6-phosphate <=> D-Fructose 6-phosphate (R13199, EC 5.3.1.9). Catalysed by glucose-6-phosphate isomerase: A4U64_17800, A4U64_26605.
* D-Glucose 1-phosphate <=> D-Glucose 6-phosphate (R08639, EC 5.4.2.2). Catalysed by phosphoglucomutase: A4U64_07945.
* D-Glucose 6-phosphate <=> D-Glucose. ATP + D-Glucose <=> ADP + D-Glucose 6-phosphate (R00299, EC 2.7.1.2). Catalysed by glucokinase: A4U64_02040, A4U64_09260, A4U64_25760.
* D-Gluconic acid <=> 6-Phospho-D-gluconate. ATP + D-Gluconic acid <=> ADP + 6-Phospho-D-gluconate (R01737, EC 2.7.1.12). Catalysed by gluconokinase: A4U64_08020.
* D-Glucose 6-phosphate <=> D-Fructose 6-phosphate (R00771, EC 5.3.1.9). Catalysed by glucose-6-phosphate isomerase: A4U64_17800, A4U64_26605.
* D-Glucose 6-phosphate <=> 1D-myo-Inositol 3-phosphate (R07324, EC 5.5.1.4). Catalysed by myo-inositol-1-phosphate synthase: A4U64_25205.
* 1D-myo-Inositol 3-phosphate <=> myo-Inositol. 1D-myo-Inositol 3-phosphate + H2O <=> myo-Inositol + Orthophosphate (R01187, EC 3.1.3.25). Catalysed by myo-inositol-1(or 4)-monophosphatase: A4U64_09865, A4U64_12515.
* myo-Inositol <=> 2,4,6/3,5-Pentahydroxycyclohexanone. myo-Inositol + NAD+ <=> 2,4,6/3,5-Pentahydroxycyclohexanone + NADH + H+ (R01183, EC 1.1.1.18). Catalysed by myo-inositol 2-dehydrogenase / D-chiro-inositol 1-dehydrogenase: A4U64_20400.
* Starch <=> D-Glucose 1-phosphate. Starch + Orthophosphate <=> Amylose + D-Glucose 1-phosphate (R02111, EC 2.4.1.1). Catalysed by glycogen phosphorylase: A4U64_14320; 4-alpha-glucanotransferase: A4U64_14840.
* Starch <=> Maltose + Dextrin. Starch <=> Dextrin + Maltose (R02112, EC 3.2.1.1). Catalysed by maltose alpha-D-glucosyltransferase / alpha-amylase: A4U64_18595.
* Maltodextrin <=> Maltose. Maltodextrin + H2O <=> Maltose (R11262, EC 3.2.1.1). Catalysed by maltose alpha-D-glucosyltransferase / alpha-amylase: A4U64_18595.
* alpha,alpha-Trehalose <=> D-Glucose. alpha,alpha-Trehalose + H2O <=> 2 D-Glucose (R00010, EC 3.2.1.28). Catalysed by alpha,alpha-trehalase: A4U64_08570.
* L-Homoserine <=> O-Succinyl-L-homoserine. Succinyl-CoA + L-Homoserine <=> CoA + O-Succinyl-L-homoserine (R01777, EC 2.3.1.46). Catalysed by homoserine O-acetyltransferase/O-succinyltransferase: A4U64_07000.
* O-Succinyl-L-homoserine <=> Succinate + L-Cystathionine. O-Succinyl-L-homoserine + L-Cysteine <=> L-Cystathionine + Succinate (R03260, EC 2.5.1.48). Catalysed by cystathionine gamma-synthase: A4U64_16885.
* Succinate <=> Succinyl-CoA. ATP + Succinate + CoA <=> ADP + Orthophosphate + Succinyl-CoA (R00405, EC 6.2.1.5). Catalysed by succinyl-CoA synthetase alpha subunit: A4U64_17765; succinyl-CoA synthetase beta subunit: A4U64_17770.
* Succinate <=> Fumarate. Quinone + Succinate <=> Hydroquinone + Fumarate (R02164, EC 1.3.5.1). Catalysed by succinate dehydrogenase flavoprotein subunit: A4U64_07050, A4U64_09730; succinate dehydrogenase iron-sulfur subunit: A4U64_07045, A4U64_09735; succinate dehydrogenase cytochrome b subunit: A4U64_07060; succinate dehydrogenase membrane anchor subunit: A4U64_07055.
* Succinate <=> Succinyl-CoA. Succinyl-CoA + Acetate <=> Acetyl-CoA + Succinate (R10343, EC 2.8.3.18). Catalysed by succinyl-CoA:acetate CoA-transferase: A4U64_13545.
* L-Threonine <=> 2-Oxobutanoate. L-Threonine <=> 2-Oxobutanoate + Ammonia (R00996, EC 4.3.1.19). Catalysed by threonine dehydratase: A4U64_09565.
* gamma-Carotene <=> Chlorobactene. gamma-Carotene + 2 Acceptor <=> Chlorobactene + 2 Reduced acceptor (R07541, EC 1.3.99.39). Catalysed by carotenoid phi-ring synthase / carotenoid chi-ring synthase: A4U64_20990.
* Fe-coproporphyrin III <=> Coproporphyrin III. Fe-coproporphyrin III + 2 H+ <=> Coproporphyrin III + Fe2+ (R11329, EC 4.99.1.9). Catalysed by protoporphyrin/coproporphyrin ferrochelatase: A4U64_11390.
* Aminofructose 6-phosphate <=> Iminoerythrose 4-phosphate. Aminofructose 6-phosphate + D-Ribose 5-phosphate <=> Iminoerythrose 4-phosphate + Sedoheptulose 7-phosphate (R06590, EC 2.2.1.1). Catalysed by transketolase: A4U64_11540, A4U64_20415, A4U64_20420.
* Cadaverine <=> 5-Aminopentanal. Cadaverine + H2O + Oxygen <=> 5-Aminopentanal + Ammonia + Hydrogen peroxide (R06740, EC 1.4.3.21). Catalysed by primary-amine oxidase: A4U64_22355.
* AMP <=> ADP. ATP + AMP <=> 2 ADP (R00127, EC 2.7.4.3). Catalysed by adenylate kinase: A4U64_06575.
* IMP <=> 1-(5'-Phosphoribosyl)-5-formamido-4-imidazolecarboxamide. IMP + H2O <=> 1-(5'-Phosphoribosyl)-5-formamido-4-imidazolecarboxamide (R01127, EC 3.5.4.10). Catalysed by phosphoribosylaminoimidazolecarboxamide formyltransferase / IMP cyclohydrolase: A4U64_17740.
* IMP <=> Xanthosine 5'-phosphate. IMP + NAD+ + H2O <=> Xanthosine 5'-phosphate + NADH + H+ (R01130, EC 1.1.1.205). Catalysed by IMP dehydrogenase: A4U64_06800, A4U64_06805.
* Xanthosine 5'-phosphate <=> Xanthine. Xanthosine 5'-phosphate + Diphosphate <=> Xanthine + 5-Phospho-alpha-D-ribose 1-diphosphate (R02142, EC 2.4.2.8). Catalysed by hypoxanthine phosphoribosyltransferase: A4U64_21355.
* Xanthosine 5'-phosphate <=> Xanthosine. Xanthosine 5'-phosphate + H2O <=> Xanthosine + Orthophosphate (R02719, EC 3.1.3.5). Catalysed by 5'-nucleotidase: A4U64_23010; 5'-nucleotidase: A4U64_04460; 5'/3'-nucleotidase: A4U64_05040.
* Xanthosine <=> Xanthine. Xanthosine + H2O <=> Xanthine + D-Ribose (R02143, EC 3.2.2.1). Catalysed by purine nucleosidase: A4U64_19680.
* Xanthosine <=> Xanthine. Xanthosine + Orthophosphate <=> Xanthine + alpha-D-Ribose 1-phosphate (R02297, EC 2.4.2.1). Catalysed by purine-nucleoside phosphorylase: A4U64_07160.
* Sulfate <=> Adenylyl sulfate. ATP + Sulfate <=> Diphosphate + Adenylyl sulfate (R00529, EC 2.7.7.4). Catalysed by bifunctional enzyme CysN/CysC: A4U64_14555; sulfate adenylyltransferase subunit 1: A4U64_08595; sulfate adenylyltransferase subunit 2: A4U64_08600, A4U64_14560.
* L-Asparagine <=> L-Aspartate. ATP + L-Aspartate + L-Glutamine + H2O <=> AMP + Diphosphate + L-Asparagine + L-Glutamate (R00578, EC 6.3.5.4). Catalysed by asparagine synthase (glutamine-hydrolysing): A4U64_09165, A4U64_12100, A4U64_26860.
* (S)-Lactate <=> Pyruvate. (S)-Lactate + NAD+ <=> Pyruvate + NADH + H+ (R00703, EC 1.1.1.27). Catalysed by L-lactate dehydrogenase: A4U64_12365.
* Ethanol <=> Acetaldehyde. Ethanol + NADP+ <=> Acetaldehyde + NADPH + H+ (R00746, EC 1.1.1.2). Catalysed by alcohol dehydrogenase (NADP+): A4U64_03535, A4U64_04965.
* Ethanol <=> Acetaldehyde. Ethanol + NAD+ <=> Acetaldehyde + NADH + H+ (R00754, EC 1.1.1.1). Catalysed by S-(hydroxymethyl)glutathione dehydrogenase / alcohol dehydrogenase: A4U64_03245, A4U64_08845; acetaldehyde dehydrogenase / alcohol dehydrogenase: A4U64_10615; alcohol dehydrogenase, propanol-preferring: A4U64_07040, A4U64_18745.
* 5-Phosphoribosylamine <=> 5-Phospho-alpha-D-ribose 1-diphosphate. 5-Phosphoribosylamine + Diphosphate + L-Glutamate <=> L-Glutamine + 5-Phospho-alpha-D-ribose 1-diphosphate + H2O (R01072, EC 2.4.2.14). Catalysed by amidophosphoribosyltransferase: A4U64_19355.
* L-Leucine <=> 4-Methyl-2-oxopentanoate. L-Leucine + 2-Oxoglutarate <=> 4-Methyl-2-oxopentanoate + L-Glutamate (R01090, EC 2.6.1.42). Catalysed by branched-chain amino acid aminotransferase: A4U64_09130.
* Butanoyl-CoA <=> Crotonoyl-CoA. Butanoyl-CoA + FAD <=> FADH2 + Crotonoyl-CoA (R01175, EC 1.3.3.6, 1.3.8.7). Catalysed by acyl-CoA oxidase: A4U64_05475; acyl-CoA dehydrogenase: A4U64_00560, A4U64_00815, A4U64_00945, A4U64_01655, A4U64_01675, A4U64_02755, A4U64_05915, A4U64_07880, A4U64_16785, A4U64_17355, A4U64_22485, A4U64_22560, A4U64_23505, A4U64_25190, A4U64_26355, A4U64_26460.
* alpha-D-Glucose <=> beta-D-Glucose (R01602, EC 5.1.3.3). Catalysed by aldose 1-epimerase: A4U64_18345.
* beta-D-Glucose <=> beta-D-Glucose 6-phosphate. ATP + beta-D-Glucose <=> ADP + beta-D-Glucose 6-phosphate (R01600, EC 2.7.1.2). Catalysed by glucokinase: A4U64_02040, A4U64_09260, A4U64_25760.
* beta-D-Glucose <=> beta-D-Glucose 6-phosphate. Polyphosphate + beta-D-Glucose <=> Polyphosphate + beta-D-Glucose 6-phosphate (R02187, EC 2.7.1.63). Catalysed by polyphosphate glucokinase: A4U64_12520.
* Apo-[acyl-carrier protein] <=> Acyl-carrier protein. CoA + Apo-[acyl-carrier protein] <=> Adenosine 3',5'-bisphosphate + Acyl-carrier protein (R01625, EC 2.7.8.7). Catalysed by holo-[acyl-carrier protein] synthase: A4U64_14205; enterobactin synthetase component D / holo-[acyl-carrier protein] synthase: A4U64_13035.
* alpha-D-Glucose <=> alpha-D-Glucose 6-phosphate. ATP + alpha-D-Glucose <=> ADP + alpha-D-Glucose 6-phosphate (R01786, EC 2.7.1.2). Catalysed by glucokinase: A4U64_02040, A4U64_09260, A4U64_25760.
* (S)-3-Hydroxybutanoyl-CoA <=> Acetoacetyl-CoA. (S)-3-Hydroxybutanoyl-CoA + NAD+ <=> Acetoacetyl-CoA + NADH + H+ (R01975, EC 1.1.1.35). Catalysed by 3-hydroxyacyl-CoA dehydrogenase / enoyl-CoA hydratase / 3-hydroxybutyryl-CoA epimerase: A4U64_22255.
* alpha-D-Glucose <=> alpha-D-Glucose 6-phosphate. Polyphosphate + alpha-D-Glucose <=> Polyphosphate + alpha-D-Glucose 6-phosphate (R02189, EC 2.7.1.63). Catalysed by polyphosphate glucokinase: A4U64_12520.
* N-Acetylornithine <=> N-Acetyl-L-glutamate 5-semialdehyde. N-Acetylornithine + 2-Oxoglutarate <=> N-Acetyl-L-glutamate 5-semialdehyde + L-Glutamate (R02283, EC 2.6.1.11). Catalysed by acetylornithine/N-succinyldiaminopimelate aminotransferase: A4U64_10460.
* Prunasin <=> Mandelonitrile. Prunasin + H2O <=> Mandelonitrile + D-Glucose (R02558, EC 3.2.1.21). Catalysed by beta-glucosidase: A4U64_09805.
* Long-chain acyl-CoA <=> Long-chain alcohol. Long-chain acyl-CoA + 2 NADPH + 2 H+ <=> Long-chain alcohol + 2 NADP+ + CoA (R10104, EC 1.2.1.84). Catalysed by alcohol-forming fatty acyl-CoA reductase: A4U64_06895.
* Long-chain alcohol <=> Wax ester. Long-chain acyl-CoA + Long-chain alcohol <=> CoA + Wax ester (R13459, EC 2.3.1.75). Catalysed by wax synthase / diacylglycerol O-acyltransferase: A4U64_01555, A4U64_07580, A4U64_09790, A4U64_11925, A4U64_12400, A4U64_12405, A4U64_13815, A4U64_13840, A4U64_14810, A4U64_18650.
* (R,R)-Butane-2,3-diol <=> (R)-Acetoin. (R,R)-Butane-2,3-diol + NAD+ <=> (R)-Acetoin + NADH + H+ (R02946, EC 1.1.1.4). Catalysed by (R,R)-butanediol dehydrogenase / meso-butanediol dehydrogenase / diacetyl reductase: A4U64_00580; meso-butanediol dehydrogenase / (S,S)-butanediol dehydrogenase / diacetyl reductase: A4U64_23465.
* Prunasin <=> Amygdalin. Prunasin + D-Glucose <=> Amygdalin + H2O (R02985, EC 3.2.1.21). Catalysed by beta-glucosidase: A4U64_09805.
* (S)-3-Hydroxybutanoyl-CoA <=> Crotonoyl-CoA. (S)-3-Hydroxybutanoyl-CoA <=> Crotonoyl-CoA + H2O (R03026, EC 4.2.1.150, 4.2.1.17). Catalysed by enoyl-CoA hydratase: A4U64_08185, A4U64_14595; short-chain-enoyl-CoA hydratase: A4U64_18135; 3-hydroxyacyl-CoA dehydrogenase / enoyl-CoA hydratase / 3-hydroxybutyryl-CoA epimerase: A4U64_22255.
* (S)-2-Methylbutanoyl-CoA <=> 2-Methylbut-2-enoyl-CoA. (S)-2-Methylbutanoyl-CoA + Acceptor <=> 2-Methylbut-2-enoyl-CoA + Reduced acceptor (R03172, EC 1.3.8.5, 1.3.8.7). Catalysed by acyl-CoA dehydrogenase: A4U64_00560, A4U64_00815, A4U64_00945, A4U64_01655, A4U64_01675, A4U64_02755, A4U64_05915, A4U64_07880, A4U64_16785, A4U64_17355, A4U64_22485, A4U64_22560, A4U64_23505, A4U64_25190, A4U64_26355, A4U64_26460; short-chain 2-methylacyl-CoA dehydrogenase: A4U64_06370.
* Links (S)-2-Methylbutanoyl-CoA and CoA. (S)-2-Methylbutanoyl-CoA + Enzyme N6-(dihydrolipoyl)lysine <=> CoA + [Dihydrolipoyllysine-residue (2-methylpropanoyl)transferase] S-(2-methylbutanoyl)dihydrolipoyllysine (R03174, EC 2.3.1.168). Catalysed by 2-oxoisovalerate dehydrogenase E2 component (dihydrolipoyl transacylase): A4U64_14675.
* (S,S)-Butane-2,3-diol <=> (S)-Acetoin. (S,S)-Butane-2,3-diol + NAD+ <=> (S)-Acetoin + NADH + H+ (R03707, EC 1.1.1.76). Catalysed by meso-butanediol dehydrogenase / (S,S)-butanediol dehydrogenase / diacetyl reductase: A4U64_23465.
* 5-Phosphoribosylamine <=> 5'-Phosphoribosylglycinamide. ATP + 5-Phosphoribosylamine + Glycine <=> ADP + Orthophosphate + 5'-Phosphoribosylglycinamide (R04144, EC 6.3.4.13). Catalysed by phosphoribosylamine---glycine ligase: A4U64_19985.
* 5'-Phosphoribosylglycinamide <=> 5'-Phosphoribosyl-N-formylglycinamide. 10-Formyltetrahydrofolate + 5'-Phosphoribosylglycinamide <=> Tetrahydrofolate + 5'-Phosphoribosyl-N-formylglycinamide (R04325, EC 2.1.2.2). Catalysed by phosphoribosylglycinamide formyltransferase 1: A4U64_17745.
* 5'-Phosphoribosyl-N-formylglycinamide <=> 2-(Formamido)-N1-(5'-phosphoribosyl)acetamidine. ATP + 5'-Phosphoribosyl-N-formylglycinamide + L-Glutamine + H2O <=> ADP + Orthophosphate + 2-(Formamido)-N1-(5'-phosphoribosyl)acetamidine + L-Glutamate (R04463, EC 6.3.5.3). Catalysed by phosphoribosylformylglycinamidine synthase subunit PurS: A4U64_19435; phosphoribosylformylglycinamidine synthase subunit PurQ / glutaminase: A4U64_19430; phosphoribosylformylglycinamidine synthase subunit PurL: A4U64_19375.
* 2-(Formamido)-N1-(5'-phosphoribosyl)acetamidine <=> Aminoimidazole ribotide. ATP + 2-(Formamido)-N1-(5'-phosphoribosyl)acetamidine <=> ADP + Orthophosphate + Aminoimidazole ribotide (R04208, EC 6.3.3.1). Catalysed by phosphoribosylformylglycinamidine cyclo-ligase: A4U64_19350.
* Aminoimidazole ribotide <=> 5-Carboxyamino-1-(5-phospho-D-ribosyl)imidazole. ATP + Aminoimidazole ribotide + HCO3- <=> ADP + Orthophosphate + 5-Carboxyamino-1-(5-phospho-D-ribosyl)imidazole (R07404, EC 6.3.4.18). Catalysed by 5-(carboxyamino)imidazole ribonucleotide synthase: A4U64_07410.
* 5-Carboxyamino-1-(5-phospho-D-ribosyl)imidazole <=> 1-(5-Phospho-D-ribosyl)-5-amino-4-imidazolecarboxylate (R07405, EC 5.4.99.18). Catalysed by 5-(carboxyamino)imidazole ribonucleotide mutase: A4U64_07415.
* 1-(5-Phospho-D-ribosyl)-5-amino-4-imidazolecarboxylate <=> 1-(5'-Phosphoribosyl)-5-amino-4-(N-succinocarboxamide)-imidazole. ATP + 1-(5-Phospho-D-ribosyl)-5-amino-4-imidazolecarboxylate + L-Aspartate <=> ADP + Orthophosphate + 1-(5'-Phosphoribosyl)-5-amino-4-(N-succinocarboxamide)-imidazole (R04591, EC 6.3.2.6). Catalysed by phosphoribosylaminoimidazole-succinocarboxamide synthase: A4U64_19705.
* 1-(5'-Phosphoribosyl)-5-amino-4-(N-succinocarboxamide)-imidazole <=> 1-(5'-Phosphoribosyl)-5-amino-4-imidazolecarboxamide. 1-(5'-Phosphoribosyl)-5-amino-4-(N-succinocarboxamide)-imidazole <=> Fumarate + 1-(5'-Phosphoribosyl)-5-amino-4-imidazolecarboxamide (R04559, EC 4.3.2.2). Catalysed by adenylosuccinate lyase: A4U64_19970.
* 1-(5'-Phosphoribosyl)-5-amino-4-imidazolecarboxamide <=> 1-(5'-Phosphoribosyl)-5-formamido-4-imidazolecarboxamide. 10-Formyltetrahydrofolate + 1-(5'-Phosphoribosyl)-5-amino-4-imidazolecarboxamide <=> Tetrahydrofolate + 1-(5'-Phosphoribosyl)-5-formamido-4-imidazolecarboxamide (R04560, EC 2.1.2.3). Catalysed by phosphoribosylaminoimidazolecarboxamide formyltransferase / IMP cyclohydrolase: A4U64_17740.
* 5'-Phosphoribosylglycinamide <=> 5'-Phosphoribosyl-N-formylglycinamide. Formate + ATP + 5'-Phosphoribosylglycinamide <=> ADP + Orthophosphate + 5'-Phosphoribosyl-N-formylglycinamide (R06974, EC 6.3.1.21). Catalysed by phosphoribosylglycinamide formyltransferase 2: A4U64_04395.
* (2S,3S)-3-Hydroxy-2-methylbutanoyl-CoA <=> 2-Methylacetoacetyl-CoA. (2S,3S)-3-Hydroxy-2-methylbutanoyl-CoA + NAD+ <=> 2-Methylacetoacetyl-CoA + NADH + H+ (R04203, EC 1.1.1.35). Catalysed by 3-hydroxyacyl-CoA dehydrogenase / enoyl-CoA hydratase / 3-hydroxybutyryl-CoA epimerase: A4U64_22255.
* (2S,3S)-3-Hydroxy-2-methylbutanoyl-CoA <=> 2-Methylbut-2-enoyl-CoA. (2S,3S)-3-Hydroxy-2-methylbutanoyl-CoA <=> 2-Methylbut-2-enoyl-CoA + H2O (R04204, EC 4.2.1.17). Catalysed by enoyl-CoA hydratase: A4U64_08185, A4U64_14595; 3-hydroxyacyl-CoA dehydrogenase / enoyl-CoA hydratase / 3-hydroxybutyryl-CoA epimerase: A4U64_22255.
* 2-Octaprenyl-6-methoxy-1,4-benzoquinone <=> 2-Octaprenyl-3-methyl-6-methoxy-1,4-benzoquinone. 2-Octaprenyl-6-methoxy-1,4-benzoquinone + S-Adenosyl-L-methionine <=> 2-Octaprenyl-3-methyl-6-methoxy-1,4-benzoquinone + S-Adenosyl-L-homocysteine (R04990). Catalysed by demethylmenaquinone methyltransferase / 2-methoxy-6-polyprenyl-1,4-benzoquinol methylase: A4U64_05670.
* meso-2,3-Butanediol <=> (S)-Acetoin. meso-2,3-Butanediol + NAD+ <=> (S)-Acetoin + NADH + H+ (R10504, EC 1.1.1.-). Catalysed by (R,R)-butanediol dehydrogenase / meso-butanediol dehydrogenase / diacetyl reductase: A4U64_00580.
* meso-2,3-Butanediol <=> (R)-Acetoin. meso-2,3-Butanediol + NAD+ <=> (R)-Acetoin + NADH + H+ (R10505, EC 1.1.1.-). Catalysed by meso-butanediol dehydrogenase / (S,S)-butanediol dehydrogenase / diacetyl reductase: A4U64_23465.
* Very-long-chain acyl-CoA <=> Very-long-chain alpha-carboxyacyl-CoA. ATP + Very-long-chain acyl-CoA + HCO3- <=> ADP + Orthophosphate + Very-long-chain alpha-carboxyacyl-CoA (R13256, EC 6.4.1.-). Catalysed by acetyl-CoA/propionyl-CoA/long-chain acyl-CoA carboxylase, biotin carboxylase, biotin carboxyl carrier protein: A4U64_07335; long-chain acyl-CoA carboxylase carboxyl transferase subunit: A4U64_23250; propionyl-CoA/long-chain acyl-CoA carboxylase carboxyl transferase subunit: A4U64_07380; acyl-CoA carboxylase epsilon subunit: A4U64_07375.
* Bilirubin <=> Biliverdin. Bilirubin + Oxidised coenzyme F420-(gamma-Glu)n <=> Biliverdin + Reduced coenzyme F420-(gamma-Glu)n (R12481, EC 1.3.98.-). Catalysed by F420H(2)-dependent biliverdin reductase: A4U64_10955.
* Links Long-chain (3R)-3-hydroxyacyl-[acyl-carrier protein] and Long-chain trans-2-enoyl-[acyl-carrier protein]. Long-chain (3R)-3-hydroxyacyl-[acyl-carrier protein] <=> Long-chain trans-2-enoyl-[acyl-carrier protein] + H2O (R13260, EC 4.2.1.-). Catalysed by meromycolic acid (3R)-3-hydroxyacyl-[acyl-carrier protein] dehydratase HadA: A4U64_05715; meromycolic acid (3R)-3-hydroxyacyl-[acyl-carrier protein] dehydratase HadB: A4U64_05720.
* Links Very-long-chain (3R)-3-hydroxyacyl-[acyl-carrier protein] and Very-long-chain 3-oxoacyl-[acyl-carrier protein]. Very-long-chain (3R)-3-hydroxyacyl-[acyl-carrier protein] + NADP+ <=> Very-long-chain 3-oxoacyl-[acyl-carrier protein] + NADPH + H+ (R13263, EC 1.1.1.-). Catalysed by meromycolic acid 3-oxoacyl-[acyl-carrier protein] reductase: A4U64_11400.
* Links Very-long-chain (3R)-3-hydroxyacyl-[acyl-carrier protein] and Very-long-chain trans-2-enoyl-[acyl-carrier protein]. Very-long-chain (3R)-3-hydroxyacyl-[acyl-carrier protein] <=> Very-long-chain trans-2-enoyl-[acyl-carrier protein] + H2O (R13264, EC 4.2.1.-). Catalysed by meromycolic acid (3R)-3-hydroxyacyl-[acyl-carrier protein] dehydratase HadA: A4U64_05715; meromycolic acid (3R)-3-hydroxyacyl-[acyl-carrier protein] dehydratase HadB: A4U64_05720.
* Links Very-long-chain acyl-[acyl-carrier protein] and Very-long-chain trans-2-enoyl-[acyl-carrier protein]. Very-long-chain acyl-[acyl-carrier protein] + NAD+ <=> Very-long-chain trans-2-enoyl-[acyl-carrier protein] + NADH + H+ (R13265, EC 1.3.1.118). Catalysed by meromycolic acid enoyl-[acyl-carrier protein] reductase: A4U64_11395.
* Meromycolic acid <=> Meromycoloyl-[acp Pks13]. ATP + Meromycolic acid + Acyl-carrier protein <=> AMP + Diphosphate + Meromycoloyl-[acp Pks13] (R13274, EC 6.2.1.-). Catalysed by fatty acyl-AMP ligase FadD32: A4U64_23260.
* Trehalose mycolic-beta-ketoester <=> Trehalose monomycolate. Trehalose monomycolate + NADP+ <=> Trehalose mycolic-beta-ketoester + NADPH + H+ (R13276). Catalysed by mycolic acid reductase: A4U64_14115.
* Trehalose monomycolate <=> Trehalose dimycolate + alpha,alpha-Trehalose. 2 Trehalose monomycolate <=> alpha,alpha-Trehalose + Trehalose dimycolate (R13277, EC 2.3.1.122). Catalysed by diacylglycerol O-acyltransferase / trehalose O-mycolyltransferase / mycolyltransferase Ag85: A4U64_18700, A4U64_23285.
* UDP-glucose <=> D-Glucose 1-phosphate. UTP + D-Glucose 1-phosphate <=> Diphosphate + UDP-glucose (R00289, EC 2.7.7.9). Catalysed by UTP--glucose-1-phosphate uridylyltransferase: A4U64_03685, A4U64_17570.
* UDP-glucose <=> Amylose. UDP-glucose + Amylose <=> UDP + Amylose (R00292, EC 2.4.1.11). Catalysed by glycogen synthase: A4U64_08225.
* D-Fructose <=> D-Fructose 6-phosphate. ATP + D-Fructose <=> ADP + D-Fructose 6-phosphate (R00760, EC 2.7.1.4). Catalysed by fructokinase: A4U64_16515.
* Sucrose <=> D-Fructose. Sucrose + H2O <=> D-Fructose + D-Glucose (R00801, EC 3.2.1.20). Catalysed by alpha-glucosidase: A4U64_10900, A4U64_13895.
* UDP-glucose <=> alpha,alpha'-Trehalose 6-phosphate. UDP-glucose + alpha-D-Glucose 6-phosphate <=> UDP + alpha,alpha'-Trehalose 6-phosphate (R02737, EC 2.4.1.15). Catalysed by trehalose 6-phosphate synthase: A4U64_09960, A4U64_20460.
* alpha,alpha'-Trehalose 6-phosphate <=> alpha,alpha-Trehalose. alpha,alpha'-Trehalose 6-phosphate + H2O <=> alpha,alpha-Trehalose + Orthophosphate (R02778, EC 3.1.3.12). Catalysed by trehalose 6-phosphate phosphatase: A4U64_14010, A4U64_21875.
* (S)-3-Methyl-2-oxopentanoic acid + Enzyme N6-(lipoyl)lysine <=> [Dihydrolipoyllysine-residue (2-methylpropanoyl)transferase] S-(2-methylbutanoyl)dihydrolipoyllysine + CO2 (R04225, EC 1.2.4.4). Catalysed by 2-oxoisovalerate dehydrogenase E1 component subunit alpha: A4U64_14665; 2-oxoisovalerate dehydrogenase E1 component subunit beta: A4U64_14670; 2-oxoisovalerate dehydrogenase E1 component: A4U64_02180, A4U64_27120.
* Prephytoene diphosphate <=> all-trans-Phytoene + Diphosphate (R07270, EC 2.5.1.32). Catalysed by 15-cis-phytoene synthase: A4U64_09290.
* Enzyme N6-(dihydrolipoyl)lysine + NAD+ <=> Enzyme N6-(lipoyl)lysine + NADH + H+ (R07618, EC 1.8.1.4). Catalysed by dihydrolipoyl dehydrogenase: A4U64_02365, A4U64_04855.
* Long-chain acyl-[acyl-carrier protein] + NAD+ <=> Long-chain trans-2-enoyl-[acyl-carrier protein] + NADH + H+ (R13261, EC 1.3.1.118). Catalysed by meromycolic acid enoyl-[acyl-carrier protein] reductase: A4U64_11395.

## Other genes on the map
* A4U64_20280: L-lysine 6-monooxygenase [K10531; EC 1.14.13.195, 1.14.13.196]
* A4U64_02165: 3-oxoacyl-ACP synthase [K11608; EC 2.3.1.301]
* A4U64_02645: hydrolase [K12251; EC 3.5.1.53]
* A4U64_15000: nitrilase [K12251; EC 3.5.1.53]
* A4U64_23255: polyketide synthase [K12437]

## Modules complete in this genome
* Valine/isoleucine biosynthesis, pyruvate => valine / 2-oxobutanoate => isoleucine (M00019)
* Cysteine biosynthesis, serine => cysteine (M00021)
* Shikimate pathway, phosphoenolpyruvate + erythrose-4P => chorismate (M00022)
* C10-C20 isoprenoid biosynthesis, bacteria (M00364)
* C10-C20 isoprenoid biosynthesis, archaea (M00365)
* Histidine biosynthesis, PRPP => histidine (M00026)
* Glyoxylate cycle (M00012)
* Threonine biosynthesis, aspartate => homoserine => threonine (M00018)
* C5 isoprenoid biosynthesis, non-mevalonate pathway (M00096)
* Lycopene biosynthesis, geranylgeranyl-PP => lycopene (M00097)
* Leucine biosynthesis, 2-oxoisovalerate => 2-oxoisocaproate (M00432)
* Siroheme biosynthesis, glutamyl-tRNA => siroheme (M00846)
* dTDP-L-Rha biosynthesis, Glc-1P => dTDP-L-Rha (M00793)
